Lactobacillus frumenti DSM 13145 (Tjmoutinho/Lactobacillus): Amino sugar and nucleotide sugar metabolism
Organism: Limosilactobacillus frumenti DSM 13145
11 reactions and 10 genes.
The model file names no subsystems; reactions are grouped by the subsystem or pathway that their identifiers have in BiGG, VMH, KEGG or MetaCyc, so a group may be only a fragment of its pathway.

1. CDP-3,6-dideoxy-D-glucose 2-epimerase (rxn02975_c), EC 5.1.3.10
   CDPparatose <-> CDPtyvelose  (cytosol)
   Genes: 1423746_._3_._peg_._1322

2. N-Acetyl-D-glucosamine 1-phosphate 1,6-phosphomutase (rxn01505_c), EC 5.4.2.3
   N-Acetyl-D-glucosamine 6-phosphate <-> N-Acetyl-D-glucosamine1-phosphate  (cytosol)
   Genes: 1423746_._3_._peg_._1421

3. UTP:N-acetyl-alpha-D-glucosamine-1-phosphate uridylyltransferase (rxn00293_c), EC 2.7.7.23
   UTP + N-Acetyl-D-glucosamine1-phosphate <-> PPi + UDP-N-acetylglucosamine  (cytosol)
   Genes: 1423746_._3_._peg_._1542 and 1423746_._3_._peg_._1542

4. UDP-N-acetyl-D-glucosamine 2-epimerase (rxn00292_c), EC 3.2.1.183, 5.1.3.14
   H2O + UDP-N-acetylglucosamine -> UDP + N-Acetyl-D-mannosamine  (cytosol)
   Genes: 1423746_._3_._peg_._1322

5. UDP-N-acetyl-D-glucosamine 4-epimerase (rxn00295_c), EC 5.1.3.2, 5.1.3.7
   UDP-N-acetylglucosamine <-> UDP-N-acetyl-D-galactosamine  (cytosol)
   Genes: 1423746_._3_._peg_._87

6. UDP-N-acetyl-D-glucosamine 2-epimerase (rxn00297_c), EC 5.1.3.14
   UDP-N-acetylglucosamine <-> UDP-N-acetyl-D-mannosamine  (cytosol)
   Genes: 1423746_._3_._peg_._1322

7. Phosphoenolpyruvate:UDP-N-acetyl-D-glucosamine 1-carboxyvinyl-transferase (rxn00461_c), EC 2.5.1.7
   UDP-N-acetylglucosamine + Phosphoenolpyruvate <-> Phosphate + UDP-N-acetylglucosamine enolpyruvate  (cytosol)
   Genes: 1423746_._3_._peg_._1551 or 1423746_._3_._peg_._1664

8. UDP-N-acetylmuramate:NADP+ oxidoreductase (rxn02285_c), EC 1.1.1.158, 1.3.1.98
   NADP + UDP-MurNAc <-> NADPH + H+ + UDP-N-acetylglucosamine enolpyruvate  (cytosol)
   Genes: 1423746_._3_._peg_._141

9. UTP:alpha-D-xylose-1-phosphate uridylyltransferase (rxn01074_c), EC 2.7.7.11
   UTP + alpha-D-Xylose 1-phosphate <-> PPi + H+ + UDP-xylose  (cytosol)
   Genes: 1423746_._3_._peg_._1351

10. Acetyl-CoA:D-glucosamine-1-phosphate N-acetyltransferase (rxn03638_c), EC 2.3.1.157
   Acetyl-CoA + D-Glucosamine1-phosphate -> CoA + H+ + N-Acetyl-D-glucosamine1-phosphate  (cytosol)
   Genes: 1423746_._3_._peg_._1542 and 1423746_._3_._peg_._1542

11. D-Glucosamine 1-phosphate 1,6-phosphomutase (rxn01485_c), EC 5.4.2.10
   D-Glucosamine1-phosphate <-> D-Glucosamine phosphate  (cytosol)
   Genes: 1423746_._3_._peg_._114 or 1423746_._3_._peg_._144